One carbon pool by folate in Xanthomonas axonopodis pv. citrumelo F1
Subsystem of Path2Models BMID000000140225, a genome-scale metabolic model of Xanthomonas axonopodis pv. citrumelo F1. It holds 26 reactions and 18 genes.
The model assigns no subsystems; reactions are grouped by the KEGG pathway of their KEGG reaction, so a group may be only a fragment of its pathway. Arrows are two-way because the pipeline did not curate directions.

1. 5,10-Methylenetetrahydrofolate:dUMP C-methyltransferase, EC 2.1.1.45
   (6R)-5,10-methylenetetrahydrofolate + dUMP <-> dTMP + dihydrofolate(2-)  (intracellular)
   Genes: XACM_0840

2. 5,6,7,8-tetrahydrofolate:NAD+ oxidoreductase, EC 1.5.1.3
   H(+) + NADH(2-) + dihydrofolate(2-) <-> (6S)-5,6,7,8-tetrahydrofolate + NAD(+)  (intracellular)
   Genes: XACM_0842

3. dihydrofolate:NAD+ oxidoreductase, EC 1.5.1.3
   H(+) + NADH(2-) + folate <-> dihydrofolate(2-) + NAD(+)  (intracellular)
   Genes: XACM_0842

4. 5,6,7,8-tetrahydrofolate:NADP+ oxidoreductase, EC 1.5.1.3
   H(+) + dihydrofolate(2-) + NADPH <-> NADP(+) + (6S)-5,6,7,8-tetrahydrofolate  (intracellular)
   Genes: XACM_0842

5. dihydrofolate:NADP+ oxidoreductase, EC 1.5.1.3
   H(+) + NADPH + folate <-> dihydrofolate(2-) + NADP(+)  (intracellular)
   Genes: XACM_0842

6. 5-methyltetrahydrofolate:NADP+ oxidoreductase, EC 1.5.1.20, 1.7.99.5
   H(+) + (6R)-5,10-methylenetetrahydrofolate + NADPH <-> 5-methyltetrahydrofolate(2-) + NADP(+)  (intracellular)
   Genes: XACM_0317 or XACM_0787

7. 5-Methyltetrahydrofolate:L-homocysteine S-methyltransferase, EC 2.1.1.13, 2.1.1.14
   L-methionine zwitterion + (6S)-5,6,7,8-tetrahydrofolate <-> homocysteine zwitterion + 5-methyltetrahydrofolate(2-)  (intracellular)
   Genes: XACM_1530 or XACM_1531 or XACM_0322 or XACM_1378

8. 5-methyltetrahydrofolate:NAD+ oxidoreductase, EC 1.5.1.20
   H(+) + NADH(2-) + (6R)-5,10-methylenetetrahydrofolate <-> 5-methyltetrahydrofolate(2-) + NAD(+)  (intracellular)
   Genes: XACM_0317 or XACM_0787

9. 5-methyltetrahydrofolate:ferredoxin oxidoreductase, EC 1.5.7.1
   2 H(+) + 2 reduced ferredoxin + (6R)-5,10-methylenetetrahydrofolate <-> 2 oxidized ferredoxin + 5-methyltetrahydrofolate(2-)  (intracellular)
   Genes: XACM_0317 or XACM_0787

10. 5,6,7,8-tetrahydrofolate:NAD+ oxidoreductase, EC 1.5.1.3
   2 H(+) + 2 NADH(2-) + folate <-> (6S)-5,6,7,8-tetrahydrofolate + 2 NAD(+)  (intracellular)
   Genes: XACM_0842

11. 5,10-methylenetetrahydrofolate:NAD+ oxidoreductase, EC 1.5.1.15, 1.5.1.5
   (6R)-5,10-methylenetetrahydrofolate + NAD(+) <-> NADH(2-) + (6R)-5,10-methenyltetrahydrofolate  (intracellular)
   Genes: XACM_2297

12. R04326, EC 2.1.2.2
   H2O + N(1)-(5-phospho-D-ribosyl)glycinamide(1-) + (6R)-5,10-methenyltetrahydrofolate <-> 2 H(+) + N(2)-formyl-N(1)-(5-phospho-D-ribosyl)glycinamide(2-) + (6S)-5,6,7,8-tetrahydrofolate  (intracellular)
   Genes: XACM_1212 or XACM_2893

13. 10-Formyltetrahydrofolate:5'-phosphoribosylglycinamide formyltransferase, EC 2.1.2.2
   H(+) + N(2)-formyl-N(1)-(5-phospho-D-ribosyl)glycinamide(2-) + (6S)-5,6,7,8-tetrahydrofolate <-> 10-formyltetrahydrofolate(2-) + N(1)-(5-phospho-D-ribosyl)glycinamide(1-)  (intracellular)
   Genes: XACM_1212 or XACM_2893 or XACM_0505

14. 10-Formyltetrahydrofolate:5'-phosphoribosyl-5-amino-4-imidazolecarboxamide formyltransferase, EC 2.1.2.3
   10-formyltetrahydrofolate(2-) + 5-amino-1-(5-phospho-D-ribosyl)imidazole-4-carboxamide(2-) <-> 5-formamido-1-(5-phospho-D-ribosyl)imidazole-4-carboxamide(2-) + (6S)-5,6,7,8-tetrahydrofolate  (intracellular)
   Genes: XACM_0505 or XACM_1212 or XACM_2893

15. 5,10-Methylenetetrahydrofolate:glycine hydroxymethyltransferase, EC 2.1.2.1
   (6R)-5,10-methylenetetrahydrofolate + H2O + glycine <-> L-serine + (6S)-5,6,7,8-tetrahydrofolate  (intracellular)
   Genes: XACM_0738 or XACM_2981

16. S-aminomethyldihydrolipoylprotein:(6S)-tetrahydrofolate aminomethyltransferase (ammonia-forming), EC 2.1.2.10
   NH4(+) + dihydrolipoylprotein + (6R)-5,10-methylenetetrahydrofolate <-> (6S)-5,6,7,8-tetrahydrofolate + S(8)-aminomethyldihydrolipoylprotein  (intracellular)
   Genes: XACM_2981 or XACM_0738

17. 10-Formyltetrahydrofolate amidohydrolase, EC 3.5.1.10
   H2O + 10-formyltetrahydrofolate(2-) <-> H(+) + formate + (6S)-5,6,7,8-tetrahydrofolate  (intracellular)
   Genes: XACM_0310

18. Formate:tetrahydrofolate ligase (ADP-forming), EC 3.5.4.9, 6.3.4.3
   ATP + formate + (6S)-5,6,7,8-tetrahydrofolate <-> 10-formyltetrahydrofolate(2-) + ADP + phosphate  (intracellular)
   Genes: XACM_0505 or XACM_1212 or XACM_2893

19. 5,10-Methenyltetrahydrofolate 5-hydrolase (decyclizing), EC 3.5.4.9, 6.3.4.3
   H2O + (6R)-5,10-methenyltetrahydrofolate <-> H(+) + 10-formyltetrahydrofolate(2-)  (intracellular)
   Genes: XACM_2297

20. 10-Formyltetrahydrofolate:L-methionyl-tRNA N-formyltransferase, EC 2.1.2.9
   (6S)-5,6,7,8-tetrahydrofolate + N-formylmethionyl-tRNA(fMet) <-> 10-formyltetrahydrofolate(2-) + Met-tRNA(Met)  (intracellular)
   Genes: XACM_3700

21. 5,6,7,8-tetrahydrofolate:NADP+ oxidoreductase, EC 1.5.1.3
   2 H(+) + 2 NADPH + folate <-> 2 NADP(+) + (6S)-5,6,7,8-tetrahydrofolate  (intracellular)
   Genes: XACM_0842

22. 5,10-methylenetetrahydrofolate:NADP+ oxidoreductase, EC 1.5.1.5
   (6R)-5,10-methylenetetrahydrofolate + NADP(+) <-> (6R)-5,10-methenyltetrahydrofolate + NADPH  (intracellular)
   Genes: XACM_2297

23. 5-Formyltetrahydrofolate cyclo-ligase (ADP-forming), EC 6.3.3.2
   H(+) + ATP + 5-Formyltetrahydrofolate <-> H(+) + (6R)-5,10-methenyltetrahydrofolate + ADP + phosphate  (intracellular)
   Genes: XACM_3297

24. S-Aminomethyldihydrolipoylprotein:(6S)-tetrahydrofolate aminomethyltransferase (ammonia-forming), EC 2.1.2.10
   H2O + (6R)-5,10-methenyltetrahydrofolate <-> H(+) + 5-Formyltetrahydrofolate  (intracellular)
   Genes: XACM_2981

25. 5-Formiminotetrahydrofolate:L-glutamate N-formiminotransferase, EC 2.1.2.5, 4.3.1.4
   L-glutamate + 5-formimidoyltetrahydrofolate(2-) <-> N-formimidoyl-L-glutamate(1-) + (6S)-5,6,7,8-tetrahydrofolate  (intracellular)
   Genes: XACM_1607

26. 5,10-Methylenetetrahydrofolate:D-alanine 2-hydroxymethyltransferase, EC 2.1.2.7
   D-alanine zwitterion + (6R)-5,10-methylenetetrahydrofolate + H2O <-> 2-methylserine zwitterion + (6S)-5,6,7,8-tetrahydrofolate  (intracellular)
   Genes: XACM_0738 or XACM_2981